One subsystem of SRR9220115.asm1 (Gibbons-Lab/2021_microbiome_course_data), a genome-scale metabolic model of an organism or community that the file does not name: 12 reactions and 17 genes.
The model file names no subsystems; reactions are grouped by the subsystem or pathway that their identifiers have in BiGG, VMH, KEGG or MetaCyc, so a group may be only a fragment of its pathway.

1. Methylcrotonoyl-CoA carboxylase, EC 6.4.1.4
   3-Methylbut-2-enoyl-CoA + ATP + Bicarbonate → 3-Methylglutaconyl-CoA + ADP + H+ + Phosphate  (cytosol)
   Genes: k141_107_19

2. Methylglutaconyl-CoA hydratase, EC 4.2.1.18
   3-Methylglutaconyl-CoA + H2O ⇌ Hydroxymethylglutaryl CoA  (cytosol)
   Genes: k141_79_78 or k141_90_5

3. MCTC_1
   3-Methylbut-2-enoyl-CoA + ATP + Bicarbonate → 3-Methylglutaconyl-CoA + ADP + Phosphate + H+  (cytosol)
   Genes: k141_67_61

4. 2-oxoisovalerate dehydrogenase (acylating; 4-methyl-2-oxopentaoate), EC 1.2.1.25
   4-Methyl-2-oxopentanoate + CoA + NAD+ ⇌ CO2 + Isovaleryl-CoA + NADH  (cytosol)
   Genes: (k141_191_160 and k141_217_3) or (k141_217_3 and k141_246_22) or (k141_246_21 and k141_246_22)

5. 2-oxoisovalerate dehydrogenase (acylating; 3-methyl-2-oxobutanoate), EC 1.2.1.25
   3-Methyl-2-oxobutanoate + CoA + NAD+ → CO2 + Isobutyryl-CoA + NADH  (cytosol)
   Genes: (k141_191_160 and k141_217_3) or (k141_217_3 and k141_246_22) or (k141_246_21 and k141_246_22)

6. R02661
   FAD + Isobutyryl-CoA ⇌ 2-Methylprop-2-enoyl-CoA + FADH2  (cytosol)
   Genes: k141_243_1

7. 3-hydroxyacyl-CoA dehydratase (3-hydroxyisobutyryl-CoA) (mitochondria), EC 4.2.1.17
   2-Methylprop-2-enoyl-CoA + H2O → (S)-3-Hydroxyisobutyryl-CoA  (cytosol)
   Genes: k141_300_75 or k141_79_78 or k141_90_5

8. 2-oxoisovalerate dehydrogenase (acylating; 3-methyl-2-oxopentanoate), EC 1.2.1.25
   (S)-3-Methyl-2-oxopentanoate + CoA + NAD+ → 2-Methylbutanoyl-CoA + CO2 + NADH  (cytosol)
   Genes: (k141_191_160 and k141_217_3) or (k141_217_3 and k141_246_22) or (k141_246_21 and k141_246_22)

9. 2-oxoisovalerate dehydrogenase (acylating; 3-methyl-2-oxopentanoate), EC 1.3.99.3
   2-Methylbutanoyl-CoA + FAD → Trans-2-Methylbut-2-enoyl-CoA + FADH2  (cytosol)
   Genes: k141_243_1

10. 2 Methylprop 2 enoyl CoA  2 Methylbut 2 enoyl CoA, EC 4.2.1.17
   Trans-2-Methylbut-2-enoyl-CoA + H2O → (S)-3-Hydroxy-2-methylbutyryl-CoA  (cytosol)
   Genes: k141_23_6 or k141_300_75 or k141_79_78 or k141_90_5

11. 3 hydroxyacyl CoA dehydrogenase  2 Methylacetoacetyl CoA, EC 1.1.1.178, 1.1.1.35
   (S)-3-Hydroxy-2-methylbutyryl-CoA + NAD+ ⇌ 2-Methyl-3-acetoacetyl-CoA + H+ + NADH  (cytosol)
   Genes: k141_19_1 or k141_229_51 or k141_67_91

12. 2-Methylacetyl-CoA thiolase, EC 2.3.1.16, 2.3.1.9
   2-Methyl-3-acetoacetyl-CoA + CoA → Acetyl-CoA + Propanoyl-CoA  (cytosol)
   Genes: k141_67_90 or k141_79_34 or k141_99_69

Genes: k141_243_1, k141_300_75, k141_79_78, k141_90_5, k141_23_6, k141_19_1, k141_229_51, k141_67_91, k141_67_90, k141_79_34, k141_99_69, k141_107_19, k141_67_61, k141_191_160, k141_217_3, k141_246_22, k141_246_21

Subsystem: Valine, leucine and isoleucine degradation